Inorganic Ion Transport and Metabolism in Sphingopyxis terrae subsp. terrae NBRC 15098
Subsystem of KBase model GCF_001610975.1, a genome-scale metabolic model of Sphingopyxis terrae subsp. terrae NBRC 15098. It holds 9 reactions and 14 genes.
The model file names no subsystems; reactions are grouped by the subsystem or pathway that their identifiers have in BiGG, VMH, KEGG or MetaCyc, so a group may be only a fragment of its pathway.

reaction | equation | compartment | EC | gene rule | PMID
nitrite transport in via proton symport, reversible | H+ [extracellular space] + Nitrite [extracellular space] <-> H+ [cytosol] + Nitrite [cytosol] | several | - | AOA14_RS11590 | -
Cadmium-translocating P-type ATPase | H2O [cytosol] + ATP [cytosol] + Cd2+ [cytosol] -> ADP [cytosol] + Phosphate [cytosol] + H+ [cytosol] + Cd2+ [extracellular space] | several | 3.6.3.3, 3.6.3.46, 3.A.3.-.- | AOA14_RS06595 and AOA14_RS06465 | -
iron (II) transport via ABC system | H2O [cytosol] + ATP [cytosol] + Fe2+ [extracellular space] -> ADP [cytosol] + Phosphate [cytosol] + H+ [cytosol] + Fe2+ [cytosol] | several | - | AOA14_RS07075 | -
phosphate-transporting ATPase | H2O [cytosol] + ATP [cytosol] + Phosphate [extracellular space] <-> ADP [cytosol] + 2 Phosphate [cytosol] + H+ [cytosol] | several | 3.6.3.27, 3.A.1.7.-, 7.3.2.1 | AOA14_RS13300 and AOA14_RS13290 and AOA14_RS13285 and AOA14_RS13295 | -
K(+)-importing ATPase | H2O [cytosol] + ATP [cytosol] + K+ [extracellular space] -> ADP [cytosol] + Phosphate [cytosol] + H+ [cytosol] + K+ [cytosol] | several | 3.6.3.10, 3.6.3.12, 7.2.2.d | AOA14_RS04260 or AOA14_RS04265 | -
sulfate-transporting ATPase | H2O [cytosol] + ATP [cytosol] + Sulfate [extracellular space] -> ADP [cytosol] + Phosphate [cytosol] + Sulfate [cytosol] + H+ [cytosol] | several | 3.6.3.25 | AOA14_RS18725 and AOA14_RS18720 and AOA14_RS18735 and AOA14_RS18730 | -
ATP phosphohydrolase (ferric-ion-transporting) | H2O [cytosol] + ATP [cytosol] + fe3 [extracellular space] -> ADP [cytosol] + Phosphate [cytosol] + H+ [cytosol] + fe3 [cytosol] | several | 3.6.3.30, 7.2.2.e | - | -
Mercury (Hg+2) ABC transporter | H2O [cytosol] + ATP [cytosol] + Hg2+ [cytosol] -> ADP [cytosol] + Phosphate [cytosol] + H+ [cytosol] + Hg2+ [extracellular space] | several | - | AOA14_RS06595 and AOA14_RS06465 | -
thiosulfate transport via ABC system | H2O [cytosol] + ATP [cytosol] + H2S2O3 [extracellular space] -> ADP [cytosol] + Phosphate [cytosol] + H+ [cytosol] + H2S2O3 [cytosol] | several | 3.6.3.25, 7.3.2.d | AOA14_RS18720 or AOA14_RS18735 | -